Vitamin B2 metabolism in Acinetobacter baumannii OIFC035
Subsystem of AGORA2 Acinetobacter baumannii OIFC035, a genome-scale metabolic model of Acinetobacter baumannii OIFC035, version 2.01. It holds 13 reactions and 13 genes.

1. 3,4-Dihydroxy-2-butanone-4-phosphate synthase (DB4PS), EC 4.1.99.12
   D-ribulose 5-phosphate(2-) => 3,4-dihydroxy-2-butanone 4-phosphate + Formate + H+  (cytosol)
   Genes: 903926.3."3183_6.peg or 903926.3.806_6".peg

2. riboflavin synthase (RBFSa), EC 2.5.1.9
   4-(1-D-Ribitylamino)-5-aminouracil + 3,4-dihydroxy-2-butanone 4-phosphate => 6,7-Dimethyl-8-(1-D-ribityl)lumazine + 2 H2O + phosphate  (cytosol)
   Genes: 903926.3.805_8.peg

3. riboflavin synthase (RBFSb), EC 2.5.1.9
   2 6,7-Dimethyl-8-(1-D-ribityl)lumazine => 4-(1-D-Ribitylamino)-5-aminouracil + Riboflavin  (cytosol)
   Genes: 903926.3.127_10.peg

4. Riboflavin Kinase (RBFK), EC 2.7.1.26
   ATP + Riboflavin => ADP + FMN + H+  (cytosol)
   Genes: 903926.3.2532_17_19.peg

5. FMN Adenylyltransferase (FMNAT), EC 2.7.7.2
   ATP + FMN + H+ => FAD + Diphosphate  (cytosol)
   Genes: 903926.3.2532_17_19.peg

6. FMN reductase (FMNRx), EC 1.5.1.29
   FMN + H+ + NADH => Reduced FMN + NAD+  (cytosol)
   Genes: ACIN5035_RS08955

7. diaminohydroxyphosphoribosylaminopryrimidine deaminase (25drapp) (DHPPDA2), EC 3.5.4.26
   2,5-Diamino-6-(ribosylamino)-4-(3H)-pyrimidinone 5-phosphate + H2O + H+ => 5-Amino-6-(5-phosphoribosylamino)uracil + Ammonium  (cytosol)
   Genes: 903926.3.129_2_5.peg

8. 5-amino-6-(5-phosphoribosylamino)uracil reductase (APRAUR), EC 1.1.1.193
   5-Amino-6-(5-phosphoribosylamino)uracil + H+ + NADPH => 5-Amino-6-(5-phosphoribitylamino)uracil + NADP+  (cytosol)
   Genes: 903926.3.129_2_5.peg

9. pyrimidine phosphatase (PMDPHT), EC 3.1.3.-
   5-Amino-6-(5-phosphoribitylamino)uracil + H2O => 4-(1-D-Ribitylamino)-5-aminouracil + phosphate  (cytosol)

10. GTP cyclohydrolase II (GTPCII), EC 3.5.4.25
   GTP + 3 H2O => 2,5-Diamino-6-hydroxy-4-(5-phosphoribosylamino)-pyrimidine + Formate + 2 H+ + Diphosphate  (cytosol)
   Genes: 903926.3."1766.peg or 903926.3.3066.peg or 903926.3.806_6".peg

11. diaminohydroxyphosphoribosylaminopyrimidine deaminase (DHPPDA), EC 3.5.4.26
   2,5-Diamino-6-hydroxy-4-(5-phosphoribosylamino)-pyrimidine + H2O + H+ => 5-Amino-6-(5-phosphoribosylamino)uracil + Ammonium  (cytosol)
   Genes: ACIN5035_RS05260 and ACIN5035_RS05260

12. GTP diphosphokinase (GTPDPK), EC 2.7.6.5
   ATP + GTP => AMP + Guanosine 3-diphosphate 5-triphosphate + H+  (cytosol)
   Genes: ACIN5035_RS13100 or ACIN5035_RS09605

13. 5-Nucleotidase (dTMP) (NTD5_a), EC 3.1.3.35, 3.1.3.5, 3.1.3.89
   H2O + NMN => phosphate + N-Ribosylnicotinamide  (cytosol)
   Genes: ACIN5035_RS18720

Genes: 903926.3.129_2_5.peg, 903926.3."3183_6.peg, 903926.3.806_6".peg, ACIN5035_RS05260, 903926.3.2532_17_19.peg, ACIN5035_RS08955, 903926.3."1766.peg, 903926.3.3066.peg, ACIN5035_RS13100, ACIN5035_RS09605, ACIN5035_RS18720, 903926.3.805_8.peg, 903926.3.127_10.peg